Arginine and proline metabolism in Limosilactobacillus reuteri
Subsystem of Lreu_draft_3 (Lactobacillus_reuteri_MM41A_GEM), a genome-scale metabolic model of Limosilactobacillus reuteri. It holds 16 reactions and 24 genes.
The model file names no subsystems; reactions are grouped by the subsystem or pathway that their identifiers have in BiGG, VMH, KEGG or MetaCyc, so a group may be only a fragment of its pathway.

1. 4-aminobutyrate transaminase (ABTA), EC 2.6.1.19
   4-Aminobutanoate + 2-Oxoglutarate => L-Glutamate + Succinic semialdehyde  (cytosol)
   Genes: b2662_missing or MBLCLPDI_00215
   Rhea 23352, 23353; KEGG R01648; MetaNetX MNXR95186

2. Acetylornithine transaminase (ACOTA), EC 2.6.1.11
   N2-Acetyl-L-ornithine + 2-Oxoglutarate <=> N-Acetyl-L-glutamate 5-semialdehyde + L-Glutamate  (cytosol)
   Genes: (b2662_missing or b1748_missing or b3359_missing or MBLCLPDI_00215) or (MBLCLPDI_00206 or MBLCLPDI_00408)
   Rhea 18049, 18050; KEGG R02283; MetaNetX MNXR95388

3. Glutamate 5-kinase (GLU5K), EC 2.7.2.11
   ATP + L-Glutamate => ADP + L-Glutamate 5-phosphate  (cytosol)
   Genes: MBLCLPDI_00376
   Rhea 14877, 14878; KEGG R00239; MetaNetX MNXR100277

4. Glutamate-5-semialdehyde dehydrogenase (G5SD), EC 1.2.1.41
   L-Glutamate 5-phosphate + H+ + NADPH => L-Glutamate 5-semialdehyde + NADP+ + Phosphate  (cytosol)
   Genes: MBLCLPDI_00375
   Rhea 19541, 19542; KEGG R03313; MetaNetX MNXR99896

5. L-glutamate 5-semialdehyde dehydratase (spontaneous) (G5SADs)
   L-Glutamate 5-semialdehyde <=> 1-Pyrroline-5-carboxylate + H2O + H+  (cytosol)
   Rhea 28234, 28235; KEGG R03314; MetaNetX MNXR99897

6. Pyrroline-5-carboxylate reductase (P5CR), EC 1.5.1.2
   1-Pyrroline-5-carboxylate + 2 H+ + NADPH => NADP+ + L-Proline  (cytosol)
   Genes: MBLCLPDI_00374
   Rhea 14109, 14110; KEGG R01251; MetaNetX MNXR102302

7. Ornithine transaminase (ORNTA), EC 2.6.1.13
   2-Oxoglutarate + L Ornithine <=> L-Glutamate 5-semialdehyde + L-Glutamate  (cytosol)
   Genes: MBLCLPDI_00215

8. Succinate-semialdehyde dehydrogenase (NAD) (SSALx), EC 1.2.1.16, 1.2.1.24
   H2O + NAD+ + Succinic semialdehyde => 2 H+ + NADH + Succinate  (cytosol)
   Genes: MBLCLPDI_00036
   Rhea 13217, 13218; KEGG R00713; MetaNetX MNXR104540

9. Succinate-semialdehyde dehydrogenase (NADP) (SSALy), EC 1.2.1.16, 1.2.1.79
   H2O + NADP+ + Succinic semialdehyde => 2 H+ + NADPH + Succinate  (cytosol)
   Genes: MBLCLPDI_00036 or b2661_missing
   Rhea 13213, 13214; KEGG R00714; MetaNetX MNXR104541

10. Carbamoyl-phosphate synthase (glutamine-hydrolysing) (CBPS), EC 6.3.5.5
   2 ATP + L-Glutamine + H2O + Bicarbonate => 2 ADP + Carbamoyl phosphate + L-Glutamate + 2 H+ + Phosphate  (cytosol)
   Genes: ((MBLCLPDI_00090 and MBLCLPDI_00091) or (lp_0526_missing and lp_0527_missing)) or ((MBLCLPDI_00090 and MBLCLPDI_00091) or (MBLCLPDI_01017 and MBLCLPDI_01018))
   Rhea 18633, 18634; KEGG R00575; MetaNetX MNXR96485

11. Ornithine carbamoyltransferase (OCBT), EC 2.1.3.3
   Carbamoyl phosphate + L Ornithine <=> L-Citrulline + H+ + Phosphate  (cytosol)
   Genes: b4254_missing or MBLCLPDI_00468
   Rhea 19513, 19514; KEGG R01398; MetaNetX MNXR102137

12. Argininosuccinate synthase (ARGSS), EC 6.3.4.5
   L-Aspartate + ATP + L-Citrulline => AMP + N(omega)-(L-Arginino)succinate + H+ + Diphosphate  (cytosol)
   Genes: MBLCLPDI_00819
   Rhea 10932, 10933; KEGG R01954; MetaNetX MNXR95949

13. Argininosuccinate lyase (ARGSL), EC 4.3.2.1
   N(omega)-(L-Arginino)succinate <=> L-Arginine + Fumarate  (cytosol)
   Genes: MBLCLPDI_00820
   Rhea 24020, 24021; KEGG R01086; MetaNetX MNXR95948

14. arginine deiminase (ARGDI), EC 3.5.3.6
   L-Arginine + H2O => L-Citrulline + Ammonium  (cytosol)
   Genes: MBLCLPDI_00494

15. Arginyl tRNA synthetase (ARGTRS_1)
   L-Arginine + ATP + TRNA(Arg) => AMP + L-Arginyl-tRNA(Arg) + H+ + Diphosphate  (cytosol)
   Genes: MBLCLPDI_01405

16. Methylthioadenosine nucleosidase (MTAN), EC 3.2.2.16, 3.2.2.9
   5-Methylthioadenosine + H2O => 5-Methylthio-D-ribose + Adenine  (cytosol)
   Genes: MBLCLPDI_00684
   Rhea 13617, 13618; KEGG R01401; MetaNetX MNXR101744